M_xanthus_model_V5 (BondonMickael/M_xanthus-E_coli-Predation): Phenylalanine metabolism
Organism: an organism or community that the file does not name
7 reactions and 28 genes.
The model file names no subsystems; reactions are grouped by the subsystem or pathway that their identifiers have in BiGG, VMH, KEGG or MetaCyc, so a group may be only a fragment of its pathway.

1. 2-phenylacetamide amidohydrolase (rxn01843_c), EC 3.5.1.4
   H2O + H+ + 2-Phenylacetamide <=> NH3 + PACT  (cytosol)
   Genes: MXAN_2064
   KEGG R02540; MetaNetX MNXR95813, MNXR141951

2. acetaldehyde:NAD+ oxidoreductase (CoA-acetylating) (rxn00171_c), EC 1.2.1.10
   Acetaldehyde + CoA + NAD <=> Acetyl-CoA + H+ + NADH  (cytosol)
   Genes: MXAN_0456 and MXAN_7323 and MXAN_5629 and MXAN_2314 and MXAN_6791 and MXAN_2282 and MXAN_4266 and MXAN_2881
   Rhea 23291; KEGG R00228; MetaNetX MNXR95210

3. L-Phenylalanine,tetrahydrobiopterin:oxygen oxidoreductase (4-hydroxylating) [c] (rxn01315_c), EC 1.14.16.1
   O2 + L-Phenylalanine + Tetrahydrobiopterin => Dihydrobiopterin + H2O + L-Tyrosine  (cytosol)
   Genes: MXAN_5127
   Rhea 30790; KEGG R01795; MetaNetX MNXR139066, MNXR138702

4. (S)-3-hydroxyacyl-CoA:NAD+ oxidoreductase (rxn04750_c), EC 1.1.1.157, 1.1.1.35
   (3S)-3-Hydroxyadipyl-CoA + NAD <=> H+ + NADH + 3-Oxoadipyl-CoA  (cytosol)
   Genes: MXAN_5371 and MXAN_5136 and MXAN_3800 and MXAN_6987
   Rhea 34854; KEGG R06941; MetaNetX MNXR100555

5. 3-(3-hydroxyphenyl)propanoate,NADH:oxygen oxidoreductase (2-hydroxylating) [c] (rxn04601_c), EC 1.14.13.127
   Dihydro-3-coumaric acid + H+ + NADH + O2 => 2,3-Dihydroxyphenylpropanoate + H2O + NAD  (cytosol)
   Genes: MXAN_3533 and MXAN_1594 and MXAN_7320
   Rhea 24788, 24786; KEGG R06786; MetaNetX MNXR94903

6. L-Phenylalanine:2-oxoglutarate aminotransferase (rxn00493_c), EC 2.6.1.5, 2.6.1.1, 2.6.1.9, 2.6.1.58, 2.6.1.57
   2-Oxoglutarate + L-Phenylalanine <=> L-Glutamate + Phenylpyruvate  (cytosol)
   Genes: (MXAN_3386 and MXAN_1407 and MXAN_1123 and MXAN_1746 and MXAN_0556 and MXAN_1600 and MXAN_0531 and MXAN_3751) or (MXAN_4038 and MXAN_4228)
   Rhea 25155; KEGG R00694; MetaNetX MNXR138701, MNXR126234

7. Phenylpyruvate:oxygen oxidoreductase (hydroxylating,decarboxylating) (rxn00999_c), EC 1.13.11.27
   O2 + Phenylpyruvate => 2-Hydroxyphenylacetate + CO2  (cytosol)
   Genes: MXAN_2786
   Rhea 31108, 31110; KEGG R01372; MetaNetX MNXR126511, MNXR138718